One subsystem of AGORA 1.03 Enterococcus asini ATCC 700915, a genome-scale metabolic model of Enterococcus asini ATCC 700915: 66 reactions and 22 genes.

reaction | equation | compartment | EC | gene rule | PMID
R07384 | CMP + 2 proton + Plasmenylethanolamine <=> 1-Alkenyl-2-acylglycerol + CDP-ethanolamine(1-) | cytosol | - | g.30358.CDS.1789 | -
CDP-glycerol polyglycerophosphate glycerophosphotransferase | N-Acetyl-beta-D-mannosaminyl-1,4-N-acetyl-D- glucosaminyldiphosphoundecaprenol + 45 CDPglycerol <=> 45 CMP + 45 proton + Prenol-45n teichoic acid | cytosol | - | g.30358.CDS.1500 and g.30358.CDS.1674 | -
D-alanine-polyphosphoribitol ligase | 45 D-alanine + 45 ATP + Prenol-45n teichoic acid => 45 AMP + 45 Water + 45 Diphosphate + Prenol-45n teichoic acid-alanine substituted | cytosol | - | unknown gene | -
Teichoic acid D-alanine substituted export | Peptidoglycan polymer (n-1 subunits) + Prenol-45n teichoic acid-alanine substituted <=> glycerol teichoic acid (n=45), linked, D-ala substituted + Undecaprenyl phosphate | cytosol | - | unknown gene | -
UDP-N-acetylglucosamine:undecaprenylphosphate N-acetylglucosamine -1-phosphate transferase | UDP-N-acetyl-alpha-D-glucosamine(2-) + Undecaprenyl phosphate => UMP + Undecaprenyl diphospho N-acetyl-glucosamine | cytosol | - | g.30358.CDS.1251 | -
Minor teichoic acid synthesis (n=30) | Water + 30 UDP-N-acetyl-D-galactosamine(2-) + 30 UDPglucose <=> minor teichoic acid (acetylgalactosamine glucose phosphate, n=30) + 30 UDP + 30 UMP | cytosol | - | unknown gene | -
phospho-N-acetylmuramoyl-pentapeptide-transferase (gamma-glutamate) | UDP-N-acetylmuramoyl-L-alanyl-gamma-D-glutamyl-L-lysyl-D-alanyl-D-alanine + Undecaprenyl phosphate => Undecaprenyl-diphospho-N-acetylmuramoyl-L-alanyl-gamma-D-glutamyl-L-lysyl-D-alanyl-D-alanine + UMP | cytosol | 2.7.8.13 | g.30358.CDS.1789 | -
UDP-N-acetylglucosamine-N-acetylmuramyl-(pentapeptide)pyrophosphoryl-undecaprenol N-acetylglucosamine transferase | Undecaprenyl-diphospho-N-acetylmuramoyl-L-alanyl-gamma-D-glutamyl-L-lysyl-D-alanyl-D-alanine + UDP-N-acetyl-alpha-D-glucosamine(2-) => proton + Undecaprenyl-diphospho-N-acetylmuramoyl-(N-acetylglucosamine)-L-alanyl-gamma-D-glutamyl-L-lysyl-D-alanyl-D-alanine + UDP | cytosol | 2.4.1.227 | g.30358.CDS.1056 | -
glutamine synthetase (uaaGgla) | ATP + Ammonium + Undecaprenyl-diphospho-N-acetylmuramoyl-(N-acetylglucosamine)-L-alanyl-gamma-D-glutamyl-L-lysyl-D-alanyl-D-alanine => ADP + proton + hydrogenphosphate + Undecaprenyl-diphospho-N-acetylmuramoyl-(N-acetylglucosamine)-L-alanyl-D-isoglutaminyl-L-lysyl-D-alanyl-D-alanine | cytosol | 6.3.1.2, 6.3.5.- | g.30358.CDS.467 | -
phospho-N-acetylmuramoyl-pentapeptide-transferase (meso-2,6-diaminopimelate) | Undecaprenyl phosphate + UDP-N-acetylmuramoyl-L-alanyl-D-glutamyl-meso-2,6-diaminopimeloyl-D-alanyl-D-alanine => Undecaprenyl-diphospho-N-acetylmuramoyl-L-alanyl-D-glutamyl-meso-2,6-diaminopimeloyl-D-alanyl-D-alanine + UMP | cytosol | 2.7.8.13 | g.30358.CDS.1789 | -
UDP-N-acetylglucosamine-N-acetylmuramyl-(pentapeptide)pyrophosphoryl-undecaprenol N-acetylglucosamine transferase | UDP-N-acetyl-alpha-D-glucosamine(2-) + Undecaprenyl-diphospho-N-acetylmuramoyl-L-alanyl-D-glutamyl-meso-2,6-diaminopimeloyl-D-alanyl-D-alanine => proton + Undecaprenyl-diphospho-N-acetylmuramoyl-(N-acetylglucosamine)-L-ala-D-glu-meso-2,6-diaminopimeloyl-D-ala-D-ala + UDP | cytosol | 2.4.1.227 | g.30358.CDS.1056 | -
glutamine synthetase (uaagmda) | ATP + Ammonium + Undecaprenyl-diphospho-N-acetylmuramoyl-(N-acetylglucosamine)-L-ala-D-glu-meso-2,6-diaminopimeloyl-D-ala-D-ala => ADP + proton + hydrogenphosphate + Undecaprenyl-diphospho-N-acetylmuramoyl-(N-acetylglucosamine)-L-alanyl-D-glutaminyl-meso-2,6-diaminopimeloyl-D-alanyl-D-alanine | cytosol | 6.3.1.2 | g.30358.CDS.467 | -
Peptidoglycan subunit synthesis | Peptidoglycan polymer (n-1 subunits) + proton + Undecaprenyl-diphospho-N-acetylmuramoyl-(N-acetylglucosamine)-L-ala-D-glu-meso-2,6-diaminopimeloyl-D-ala-D-ala => Peptidoglycan polymer (n subunits) + carbon dioxide + Undecaprenyl diphosphate | cytosol | - | g.30358.CDS.2027 or g.30358.CDS.773 or g.30358.CDS.1021 | -
undecaprenyl-diphosphatase | Water + Undecaprenyl diphosphate => proton + hydrogenphosphate + Undecaprenyl phosphate | cytosol | - | g.30358.CDS.1388 | -
Teichoic acid glucose substituted export | Peptidoglycan polymer (n-1 subunits) + Prenol-45n teichoic acid-glucose substituted <=> glycerol teichoic acid (n=45), linked, glucose substituted + Undecaprenyl phosphate | cytosol | - | unknown gene | -
Teichoic acid unsubstituted export | Peptidoglycan polymer (n-1 subunits) + Prenol-45n teichoic acid <=> glycerol teichoic acid (n=45), linked, unsubstituted + Undecaprenyl phosphate | cytosol | - | unknown gene | -
Polyglycerol-phosphate alpha-glucosyltransferase | Prenol-45n teichoic acid + 45 UDPglucose <=> 45 proton + Prenol-45n teichoic acid-glucose substituted + 45 UDP | cytosol | - | g.30358.CDS.791 | -
Ethanolamine ammonia-lyase | Ethanolamine => acetaldehyde + Ammonium | cytosol | 4.3.1.7 | g.30358.CDS.2407 | -
glucosamine-1-phosphate N-acetyltransferase | Acetyl-CoA + D-Glucosamine 1-phosphate => N-Acetyl-D-glucosamine 1-phosphate + Coenzyme A + proton | cytosol | 2.3.1.157, 2.3.1.4 | 1158606.3.peg.2166 | -
glutamine synthetase (uaaAgld) | ATP + Ammonium + Undecaprenyl-diphospho-N-acetylmuramoyl-(N-acetylglucosamine)-L-alanyl-D-glutamyl-L-lysyl-D-alanyl-D-alanine => ADP + proton + hydrogenphosphate + Undecaprenyl-diphospho-N-acetylmuramoyl-(N-acetylglucosamine)-L-alanyl-D-glutaminyl-L-lysyl-D-alanyl-D-alanine | cytosol | 6.3.1.2 | g.30358.CDS.467 | -
Hexadecanoyl(palmitoyl)-glycerol-3-phosphate O-acyltransferase | Glycerol 3-phosphate + fa6coa,Iso-C16:0 CoA Isohexadecanoyl-CoA <=> 1-hexadecanoyl-sn-glycerol 3-phosphate + Coenzyme A | cytosol | - | g.30358.CDS.132 and g.30358.CDS.1486 | -
isoheptadecanoyl-UDP-glucosyltransferase (monoglucosyl) | 1,2-Diisoheptadecanoyl-sn-glycerol + UDPglucose <=> proton + Monoglucosyl-1,2 diisoheptadecanoylglycerol + UDP | cytosol | - | unknown gene | -
isoheptadecanoyl-UDP-glucosyltransferase (diglucosyl) | Monoglucosyl-1,2 diisoheptadecanoylglycerol + UDPglucose <=> Diglucosyl-1,2 diisoheptadecanoylglycerol + proton + UDP | cytosol | - | unknown gene | -
isoheptadecanoyl-lipoteichoic acid synthesis (n=24), linked, unsubstituted | 24 CDPglycerol + Diglucosyl-1,2 diisoheptadecanoylglycerol <=> 24 CMP + 24 proton + Isoheptadecanoyllipoteichoic acid (n=24), linked, unsubstituted | cytosol | - | g.30358.CDS.1674 | -
Isoheptadecanoyl-lipoteichoic acid synthesis n=24 linked glucose substituted | Isoheptadecanoyllipoteichoic acid (n=24), linked, unsubstituted + 24 UDPglucose <=> 24 proton + Isoheptadecanoyllipoteichoic acid (n=24), linked, glucose substituted + 24 UDP | cytosol | - | g.30358.CDS.791 | -
Isoheptadecanoyl-lipoteichoic acid synthesis n=24 unlinked D-alanine substituted | 24 D-alanine + 24 ATP + Isoheptadecanoyllipoteichoic acid (n=24), linked, unsubstituted => 24 AMP + 24 Water + Isoheptadecanoyllipoteichoic acid (n=24), linked, D-alanine substituted + 24 Diphosphate | cytosol | - | unknown gene | -
isoheptadecanoyl-lipoteichoic acid synthesis (n=24), linked, N-acetylglucosamine substituted | Isoheptadecanoyllipoteichoic acid (n=24), linked, unsubstituted + 24 UDP-N-acetyl-alpha-D-glucosamine(2-) <=> 24 proton + Isoheptadecanoyllipoteichoic acid (n=24), linked, N-acetyl-D-glucosamine + 24 UDP | cytosol | - | g.30358.CDS.1251 | -
phosphoglucosamine mutase | D-Glucosamine 1-phosphate <=> D-Glucosamine 6-phosphate | cytosol | 5.4.2.10 | 1158606.3.peg.798 | -
Stearoyl-glycerol-3-phosphate O-acyltransferase | Glycerol 3-phosphate + Stearoyl-CoA (n-C18:0CoA) => 1-octadecanoyl-sn-glycerol 3-phosphate + Coenzyme A | cytosol | - | g.30358.CDS.132 and g.30358.CDS.1486 | -
Stearoyl-UDP-glucosyltransferase monoglucosyl | 1,2-Diacyl-sn-glycerol (dioctadecanoyl, n-C18:0) + UDPglucose => proton + Monoglucosyl-1,2 distearoylglycerol + UDP | cytosol | - | unknown gene | -
Stearoyl-UDP-glucosyltransferase diglucosyl | Monoglucosyl-1,2 distearoylglycerol + UDPglucose => Diglucosyl-1,2 distearoylglycerol + proton + UDP | cytosol | - | unknown gene | -
stearoyl-lipoteichoic acid synthesis (n=24), linked, unsubstituted | 24 CDPglycerol + Diglucosyl-1,2 distearoylglycerol <=> 24 CMP + 24 proton + Stearoyllipoteichoic acid (n=24), linked, unsubstituted | cytosol | - | g.30358.CDS.1674 | -
Stearoyl-lipoteichoic acsd synthesis n=24 linked glucose substituted | Stearoyllipoteichoic acid (n=24), linked, unsubstituted + 24 UDPglucose <=> 24 proton + Stearoyllipoteichoic acid (n=24), linked, glucose substituted + 24 UDP | cytosol | - | g.30358.CDS.791 | -
Stearoyl-lipoteichoic acid synthesis n=24 unlinked D-alanine substituted | 24 D-alanine + 24 ATP + Stearoyllipoteichoic acid (n=24), linked, unsubstituted => 24 AMP + 24 Water + 24 Diphosphate + Stearoyllipoteichoic acid (n=24), linked, D-alanine substituted | cytosol | - | unknown gene | -
stearoyl-lipoteichoic acid synthesis (n=24), linked, N-acetylglucosamine substituted | Stearoyllipoteichoic acid (n=24), linked, unsubstituted + 24 UDP-N-acetyl-alpha-D-glucosamine(2-) <=> 24 proton + Stearoyllipoteichoic acid (n=24), linked, N-acetyl-D-glucosamine + 24 UDP | cytosol | - | g.30358.CDS.1251 | -
Tetradecanoyl-CoA(myristoyl)-glycerol-3-phosphate O-acyltransferase | Glycerol 3-phosphate + Tetradecanoyl-CoA (n-C14:0CoA) <=> 1-tetradecanoyl-sn-glycerol 3-phosphate + Coenzyme A | cytosol | - | g.30358.CDS.132 and g.30358.CDS.1486 | -
DTDP-4-Dehydrorhamnose 3, 5-Epimerase | dTDP-4-dehydro-6-deoxy-alpha-D-glucose(2-) => dTDP-4-dehydro-6-deoxy-L-mannose(2-) | cytosol | 5.1.3.13 | g.30358.CDS.1279 | -
myristoyl-lipoteichoic acid synthesis (n=24), linked, unsubstituted | 24 CDPglycerol + Diglucosyl-1,2 dimyristoylglycerol <=> 24 CMP + 24 proton + Myristoyllipoteichoic acid (n=24), linked, unsubstituted | cytosol | - | g.30358.CDS.1674 | -
Myristoyl-lipoteichoic acid synthesis n=24 linked glucose substituted | Myristoyllipoteichoic acid (n=24), linked, unsubstituted + 24 UDPglucose <=> 24 proton + Myristoyllipoteichoic acid (n=24), linked, glucose substituted + 24 UDP | cytosol | - | g.30358.CDS.791 | -
myristoyl-lipoteichoic acid synthesis (n=24), linked, N-acetylglucosamine substituted | Myristoyllipoteichoic acid (n=24), linked, unsubstituted + 24 UDP-N-acetyl-alpha-D-glucosamine(2-) <=> 24 proton + Myristoyllipoteichoic acid (n=24), linked, N-acetyl-D-glucosamine + 24 UDP | cytosol | - | g.30358.CDS.1251 | -
palmitoyl-lipoteichoic acid synthesis (n=24), linked, unsubstituted | 24 CDPglycerol + Diglucosyl-1,2 dipalmitoylglycerol <=> 24 CMP + 24 proton + Palmitoyllipoteichoic acid (n=24), linked, unsubstituted | cytosol | - | g.30358.CDS.1674 | -
Palmitoyl-lipoteichoic acid synthesis n=24 linked glucose substituted | Palmitoyllipoteichoic acid (n=24), linked, unsubstituted + 24 UDPglucose <=> 24 proton + Palmitoyllipoteichoic acid (n=24), linked, glucose substituted + 24 UDP | cytosol | - | g.30358.CDS.791 | -
palmitoyl-lipoteichoic acid synthesis (n=24), linked, N-acetylglucosamine substituted | Palmitoyllipoteichoic acid (n=24), linked, unsubstituted + 24 UDP-N-acetyl-alpha-D-glucosamine(2-) <=> 24 proton + Palmitoyllipoteichoic acid (n=24), linked, N-acetyl-D-glucosamine + 24 UDP | cytosol | - | g.30358.CDS.1251 | -
anteisopentadecanoyl-lipoteichoic acid synthesis (n=24), linked, unsubstituted | 24 CDPglycerol + Diglucosyl-1,2 dianteisopentadecanoylglycerol <=> Anteisopentadecanoyllipoteichoic acid (n=24), linked, unsubstituted + 24 CMP + 24 proton | cytosol | - | g.30358.CDS.1674 | -
Anteisopentadecanoyl-lipoteichoic acid synthesis n=24 linked glucose substituted | Anteisopentadecanoyllipoteichoic acid (n=24), linked, unsubstituted + 24 UDPglucose <=> Anteisopentadecanoyllipoteichoic acid (n=24), linked, glucose substituted + 24 proton + 24 UDP | cytosol | - | g.30358.CDS.791 | -
anteisopentadecanoyl-lipoteichoic acid synthesis (n=24), linked, N-acetylglucosamine substituted | Anteisopentadecanoyllipoteichoic acid (n=24), linked, unsubstituted + 24 UDP-N-acetyl-alpha-D-glucosamine(2-) <=> Anteisopentadecanoyllipoteichoic acid (n=24), linked, N-acetyl-D-glucosamine + 24 proton + 24 UDP | cytosol | - | g.30358.CDS.1251 | -
anteisoheptadecanoyl-lipoteichoic acid synthesis (n=24), linked, unsubstituted | 24 CDPglycerol + Diglucosyl-1,2 dianteisoheptadecanoylglycerol <=> Anteisoheptadecanoyllipoteichoic acid (n=24), linked, unsubstituted + 24 CMP + 24 proton | cytosol | - | g.30358.CDS.1674 | -
Anteisoheptadecanoyl-lipoteichoic acid synthesis n=24 linked glucose substituted | Anteisoheptadecanoyllipoteichoic acid (n=24), linked, unsubstituted + 24 UDPglucose <=> Anteisoheptadecanoyllipoteichoic acid (n=24), linked, glucose substituted + 24 proton + 24 UDP | cytosol | - | g.30358.CDS.791 | -
Anteisoheptadecanoyl-lipoteichoic acid synthesis n=24 unlinked D-alanine substituted | Anteisoheptadecanoyllipoteichoic acid (n=24), linked, unsubstituted + 24 D-alanine + 24 ATP => Anteisoheptadecanoyllipoteichoic acid (n=24), linked, D-alanine substituted + 24 AMP + 24 Water + 24 Diphosphate | cytosol | - | unknown gene | -
anteisoheptadecanoyl-lipoteichoic acid synthesis (n=24), linked, N-acetylglucosamine substituted | Anteisoheptadecanoyllipoteichoic acid (n=24), linked, unsubstituted + 24 UDP-N-acetyl-alpha-D-glucosamine(2-) <=> Anteisoheptadecanoyllipoteichoic acid (n=24), linked, N-acetyl-D-glucosamine + 24 proton + 24 UDP | cytosol | - | g.30358.CDS.1251 | -
isotetradecanoyl-lipoteichoic acid synthesis (n=24), linked, unsubstituted | 24 CDPglycerol + Diglucosyl-1,2 diisotetradecanoylglycerol <=> 24 CMP + 24 proton + Isotetradecanoyllipoteichoic acid (n=24), linked, unsubstituted | cytosol | - | g.30358.CDS.1674 | -
Isotetradecanoyl-lipoteichoic acid synthesis n=24 linked glucose substituted | Isotetradecanoyllipoteichoic acid (n=24), linked, unsubstituted + 24 UDPglucose <=> 24 proton + Isotetradecanoyllipoteichoic acid (n=24), linked, glucose substituted + 24 UDP | cytosol | - | g.30358.CDS.791 | -
isotetradecanoyl-lipoteichoic acid synthesis (n=24), linked, N-acetylglucosamine substituted | Isotetradecanoyllipoteichoic acid (n=24), linked, unsubstituted + 24 UDP-N-acetyl-alpha-D-glucosamine(2-) <=> 24 proton + Isotetradecanoyllipoteichoic acid (n=24), linked, N-acetyl-D-glucosamine + 24 UDP | cytosol | - | g.30358.CDS.1251 | -
isopentadecanoyl-lipoteichoic acid synthesis (n=24), linked, unsubstituted | 24 CDPglycerol + Diglucosyl-1,2 diisopentadecanoylglycerol <=> 24 CMP + 24 proton + Isopentadecanoyllipoteichoic acid (n=24), linked, unsubstituted | cytosol | - | g.30358.CDS.1674 | -
Isopentadecanoyl-lipoteichoic acid synthesis n=24 linked glucose substituted | Isopentadecanoyllipoteichoic acid (n=24), linked, unsubstituted + 24 UDPglucose <=> 24 proton + Isopentadecanoyllipoteichoic acid (n=24), linked, glucose substituted + 24 UDP | cytosol | - | g.30358.CDS.791 | -
isopentadecanoyl-lipoteichoic acid synthesis (n=24), linked, N-acetylglucosamine substituted | Isopentadecanoyllipoteichoic acid (n=24), linked, unsubstituted + 24 UDP-N-acetyl-alpha-D-glucosamine(2-) <=> 24 proton + Isopentadecanoyllipoteichoic acid (n=24), linked, N-acetyl-D-glucosamine + 24 UDP | cytosol | - | g.30358.CDS.1251 | -
isohexadecanoyl-lipoteichoic acid synthesis (n=24), linked, unsubstituted | 24 CDPglycerol + Diglucosyl-1,2 diisohexadecanoylglycerol <=> 24 CMP + 24 proton + Isohexadecanoyllipoteichoic acid (n=24), linked, unsubstituted | cytosol | - | g.30358.CDS.1674 | -
Isohexadecanoyl-lipoteichoic acid synthesis n=24 linked glucose substituted | Isohexadecanoyllipoteichoic acid (n=24), linked, unsubstituted + 24 UDPglucose <=> 24 proton + Isohexadecanoyllipoteichoic acid (n=24), linked, glucose substituted + 24 UDP | cytosol | - | g.30358.CDS.791 | -
isohexadecanoyl-lipoteichoic acid synthesis (n=24), linked, N-acetylglucosamine substituted | Isohexadecanoyllipoteichoic acid (n=24), linked, unsubstituted + 24 UDP-N-acetyl-alpha-D-glucosamine(2-) <=> 24 proton + Isohexadecanoyllipoteichoic acid (n=24), linked, N-acetyl-D-glucosamine + 24 UDP | cytosol | - | g.30358.CDS.1251 | -
UDP-N-acetylenolpyruvoylglucosamine reductase | proton + Nicotinamide adenine dinucleotide phosphate - reduced + UDP-N-acetyl-3-O-(1-carboxyvinyl)-D-glucosamine => Nicotinamide adenine dinucleotide phosphate + UDP-N-acetylmuramate | cytosol | 1.3.1.98 | g.30358.CDS.850 | -
UDP-N-acetylmuramoyl-L-alanine synthetase | L-alanine + ATP + UDP-N-acetylmuramate => ADP + proton + hydrogenphosphate + UDP-N-acetylmuramoyl-L-alanine | cytosol | 6.3.2.8 | g.30358.CDS.2429 | -
UDP-N-acetylmuramoyl-L-alanyl-D-glutamate synthetase | ATP + D-Glutamate + UDP-N-acetylmuramoyl-L-alanine => ADP + proton + hydrogenphosphate + UDP-N-acetylmuramoyl-L-alanyl-D-glutamate | cytosol | 6.3.2.9 | g.30358.CDS.1220 | -
UDP-N-acetylmuramoyl-L-alanyl-D-glutamyl-meso-2,6-diaminopimelate synthetase | meso-2,6-Diaminoheptanedioate + ATP + UDP-N-acetylmuramoyl-L-alanyl-D-glutamate => ADP + proton + hydrogenphosphate + UDP-N-acetylmuramoyl-L-alanyl-D-gamma-glutamyl-meso-2,6-diaminopimelate | cytosol | 6.3.2.13 | unknown gene | -
UDP-N-acetylmuramoyl-L-alanyl-D-glutamyl-meso-2,6-diaminopimeloyl-D-alanyl-D-alanine synthetase | D-Alanyl-D-alanine + ATP + UDP-N-acetylmuramoyl-L-alanyl-D-gamma-glutamyl-meso-2,6-diaminopimelate => ADP + proton + hydrogenphosphate + UDP-N-acetylmuramoyl-L-alanyl-D-glutamyl-meso-2,6-diaminopimeloyl-D-alanyl-D-alanine | cytosol | 6.3.2.10 | g.30358.CDS.1269 | -
Undecaprenyl diphosphate synthase | Farnesyl diphosphate + 8 Isopentenyl diphosphate => 8 Diphosphate + Undecaprenyl diphosphate | cytosol | 2.5.1, 2.5.1.31, 2.5.1. | unknown gene | -
URFGTT | 2-Octaprenyl-6-methoxy-1,4-benzoquinone + S-Adenosyl-L-methionine => 2-Octaprenyl-3-methyl-6-methoxy-1,4-benzoquinone + S-Adenosyl-L-homocysteine + proton | cytosol | 2.1.1.163, 2.1.1.201 | g.30358.CDS.944 | -

Genes: g.30358.CDS.1251, g.30358.CDS.1789, g.30358.CDS.1500, g.30358.CDS.1674, g.30358.CDS.2407, 1158606.3.peg.2166, g.30358.CDS.467, g.30358.CDS.132, g.30358.CDS.1486, g.30358.CDS.2027, g.30358.CDS.773, g.30358.CDS.1021, 1158606.3.peg.798, g.30358.CDS.791, g.30358.CDS.1279, g.30358.CDS.1056, g.30358.CDS.1220, g.30358.CDS.2429, g.30358.CDS.850, g.30358.CDS.1388, g.30358.CDS.1269, g.30358.CDS.944

Subsystem: Cell wall biosynthesis